One subsystem of blankName (saracardoso/Metabolic_Models), a genome-scale metabolic model of Homo sapiens: 19 reactions and 16 genes.

1. MAR03275, EC 1.3.8.7, 1.3.8.8, 1.3.8.9, 1.3.99.-
   FAD + linoleoyl-CoA -> FADH2 + trans,cis,cis-2,9,12-octadecatrienoyl-CoA  (mitochondria)
   Genes: ACADVL or ACADL or ACADM or ACAD9
   Evidence: PMID 8973539, 10407780, 11356167

2. MAR03277, EC 4.2.1.17
   H2O + trans,cis,cis-2,9,12-octadecatrienoyl-CoA -> (3S)-3-hydroxylinoleoyl-CoA  (mitochondria)
   Genes: HADHA and EHHADH and ECHS1
   Evidence: PMID 9920399, 10407780, 7923814, 9568246

3. MAR03278, EC 1.1.1.35, 1.1.1.211
   (3S)-3-hydroxylinoleoyl-CoA + NAD+ -> 3-oxolinoleoyl-CoA + H+ + NADH  (mitochondria)
   Genes: HSD17B10 and HADHA and HADH
   Evidence: PMID 7846063

4. MAR03279, EC 2.3.1.16, 1.1.1.211
   3-oxolinoleoyl-CoA + CoA -> acetyl-CoA + cis,cis-palmito-7,10-dienoyl-CoA  (mitochondria)
   Genes: HADHA and HADHB and ACAA2
   Evidence: PMID 10407780, 9920399, 7923814, 9568246

5. MAR03280, EC 1.3.8.7, 1.3.8.8, 1.3.8.9, 1.3.99.-
   cis,cis-palmito-7,10-dienoyl-CoA + FAD -> FADH2 + trans,cis,cis-2,7,10-hexadecatrienoyl-CoA  (mitochondria)
   Genes: ACADVL or ACADL or ACADM or ACAD9
   Evidence: PMID 8973539, 10407780, 11356167

6. MAR03281, EC 4.2.1.17
   H2O + trans,cis,cis-2,7,10-hexadecatrienoyl-CoA -> (3S)-3-hydroxy-cis,cis-palmito-7,10-dienoyl-CoA  (mitochondria)
   Genes: HADHA and EHHADH and ECHS1
   Evidence: PMID 9920399, 9568246, 7923814, 10407780, 7775433, 10407780

7. MAR03282, EC 1.1.1.35, 1.1.1.211
   (3S)-3-hydroxy-cis,cis-palmito-7,10-dienoyl-CoA + NAD+ -> 3-oxo-cis,cis-7,10-hexadecadienoyl-CoA + H+ + NADH  (mitochondria)
   Genes: HSD17B10 and HADHA and HADH
   Evidence: PMID 10407780, 7775433

8. MAR03283, EC 2.3.1.16, 1.1.1.211
   3-oxo-cis,cis-7,10-hexadecadienoyl-CoA + CoA -> acetyl-CoA + cis,cis-myristo-5,8-dienoyl-CoA  (mitochondria)
   Genes: HADHA and HADHB and ACAA2
   Evidence: PMID 10407780, 9568246, 7923814, 9920399, 7775433, 10407780

9. MAR03284, EC 1.3.8.7, 1.3.8.8, 1.3.8.9, 1.3.99.-
   cis,cis-myristo-5,8-dienoyl-CoA + FAD -> FADH2 + trans-2-cis,cis-5,8-tetradecatrienoyl-CoA  (mitochondria)
   Genes: ACADVL or ACADL or ACADM or ACAD9
   Evidence: PMID 8973539, 10407780, 11356167 Closed in the default model.

10. MAR03285, EC 4.2.1.17
   H2O + trans-2-cis,cis-5,8-tetradecatrienoyl-CoA -> 3(S)-hydroxy-(5Z,8Z)-tetradecadienoyl-CoA  (mitochondria)
   Genes: HADHA and EHHADH and ECHS1

11. MAR03286, EC 1.1.1.35, 1.1.1.211
   3(S)-hydroxy-(5Z,8Z)-tetradecadienoyl-CoA + NAD+ -> 3-oxo-cis,cis-5,8-tetradecadienoyl-CoA + H+ + NADH  (mitochondria)
   Genes: HSD17B10 and HADHA and HADH

12. MAR03287, EC 2.3.1.16, 1.1.1.211
   3-oxo-cis,cis-5,8-tetradecadienoyl-CoA + CoA -> acetyl-CoA + cis,cis-3,6-dodecadienoyl-CoA  (mitochondria)
   Genes: HADHA and HADHB and ACAA2

13. MAR03288, EC 5.3.3.8, 5.3.3.-
   cis,cis-3,6-dodecadienoyl-CoA -> trans,cis-lauro-2,6-dienoyl-CoA  (mitochondria)
   Genes: ECH1 or ECI1 or ECI2 or EHHADH
   Evidence: PMID 10407780

14. MAR03290, EC 4.2.1.17
   H2O + trans,cis-lauro-2,6-dienoyl-CoA -> (3S)-3-hydroxydodec-cis-6-enoyl-CoA  (mitochondria)
   Genes: HADHA and EHHADH and ECHS1
   Evidence: PMID 9920399, 10407780, 7923814, 9568246

15. MAR03292, EC 1.1.1.35, 1.1.1.211
   (3S)-3-hydroxydodec-cis-6-enoyl-CoA + NAD+ -> 3-oxolaur-6-cis-enoyl-CoA + H+ + NADH  (mitochondria)
   Genes: HSD17B10 and HADHA and HADH

16. MAR03293, EC 2.3.1.16, 1.1.1.211
   3-oxolaur-6-cis-enoyl-CoA + CoA -> 4-cis-decenoyl-CoA + acetyl-CoA  (mitochondria)
   Genes: HADHA and HADHB and ACAA2
   Evidence: PMID 7923814, 9920399, 10407780, 9568246

17. MAR03294, EC 1.3.8.7, 1.3.8.8, 1.3.8.9, 1.3.99.-
   4-cis-decenoyl-CoA + FAD -> 2-trans-4-cis-decadienoyl-CoA + FADH2  (mitochondria)
   Genes: ACADVL or ACADL or ACADM or ACAD9
   Evidence: PMID 8973539, 10407780, 11356167 Closed in the default model.

18. MAR03296, EC 1.3.1.34
   2-trans-4-cis-decadienoyl-CoA + H+ + NADH -> NAD+ + trans-3-decenoyl-CoA  (mitochondria)
   Genes: DECR1 or DECR2
   Evidence: PMID 7775433, 11356164 Closed in the default model.

19. MAR03298, EC 5.3.3.8
   (2E)-decenoyl-CoA <-> trans-3-decenoyl-CoA  (mitochondria)
   Genes: ECI1 or ECI2
   Evidence: PMID 11356164, 7775433

Subsystem: Beta oxidation of di-unsaturated fatty acids (n-6) (mitochondrial)